One subsystem of Staphylococcus_warneri (RamanLab/Metabolic-Modelling-of-the-ISS-Microbiome), a genome-scale metabolic model of Staphylococcus warneri: 7 reactions and 6 genes.
The model file names no subsystems; reactions are grouped by the subsystem or pathway that their identifiers have in BiGG, VMH, KEGG or MetaCyc, so a group may be only a fragment of its pathway.

1. ATP:nicotinamide-nucleotide adenylyltransferase, EC 2.7.7.1, 2.7.7.18
   ATP + Nicotinate ribonucleotide ⇌ PPi + Deamido-NAD  (cytosol)
   Genes: D3P10_RS06080
   Rhea 22863, 22861; KEGG R03005; MetaNetX MNXR101978

2. deamido-NAD+:ammonia ligase (AMP-forming), EC 6.3.1.5, 6.3.5.1
   ATP + NH3 + Deamido-NAD → NAD + PPi + AMP + 2 H+  (cytosol)
   Genes: nadE [D3P10_RS04565]
   Rhea 21189, 21191; KEGG R00189; MetaNetX MNXR101897

3. N-Ribosylnicotinamide:orthophosphate ribosyltransferase, EC 2.4.2.1
   Phosphate + N-Ribosylnicotinamide ⇌ H+ + Nicotinamide + Ribose 1-phosphate  (cytosol)
   Genes: deoD [D3P10_RS03885]
   KEGG R02294; MetaNetX MNXR103048

4. Nicotinamide amidohydrolase, EC 3.5.1.4, 3.5.1.19
   H2O + Nicotinamide → NH3 + Niacin  (cytosol)
   Genes: D3P10_RS04540
   Rhea 14548, 14546; KEGG R01268; MetaNetX MNXR101977

5. Nicotinate D-ribonucleoside:orthophosphate ribosyltransferase, EC 2.4.2.1
   Phosphate + Nicotinate D-ribonucleoside ⇌ H+ + Niacin + Ribose 1-phosphate  (cytosol)
   Genes: deoD [D3P10_RS03885]
   KEGG R02295; MetaNetX MNXR102011

6. Nicotinate D-ribonucleotide:diphosphate phosphoribosyltransferase, EC 2.4.2.11
   PPi + Nicotinate ribonucleotide ⇌ PRPP + Niacin  (cytosol)
   Genes: D3P10_RS04560
   Rhea 36166, 13396; KEGG R01724; MetaNetX MNXR101909, MNXR101910

7. ATP:NAD+ 2'-phosphotransferase, EC 2.7.1.23
   ATP + NAD ⇌ NADP + ADP + H+  (cytosol)
   Genes: D3P10_RS09405
   Rhea 18632, 18630; KEGG R00104; MetaNetX MNXR101882

Subsystem: Nicotinate and nicotinamide metabolism